Purine and Pyrimidine Biosynthesis in Arabidopsis thaliana
Subsystem of 2018-23-05-mb-genC3 (MaryAnnBlaetke/CBM_C3_C4_Metabolism), a genome-scale metabolic model of Arabidopsis thaliana. It holds 3 reactions and 3 genes.
The model file names no subsystems; reactions are grouped by the subsystem or pathway that their identifiers have in BiGG, VMH, KEGG or MetaCyc, so a group may be only a fragment of its pathway.

1. GAR formyltransferase, EC 2.1.2.2
   10-Formyltetrahydrofolate + 5-Phospho-D-ribosylglycineamide → 5-Phospho-D-ribosyl-N-formylglycineamide + 2 H+, proton + 5,6,7,8-Tetrahydrofolate  (chloroplast)
   Genes: AT1G31220

2. GMP synthase, EC 6.3.5.2
   ATP + Glutamine + H2O, water + Xanthosine 5-phosphate → Adenosine 5-phosphate + Guanosine 5-phosphate + Glutamate + H+, proton + Diphosphate, Pyrophosphate  (cytosol)
   Genes: AT1G63660

3. OMP decarboxylase, EC 4.1.1.23
   H+, proton + Orotidine 5-phosphate → CO2, carbon dioxide + Uridine 5-phosphate  (cytosol)
   Genes: AT3G54470